One subsystem of SRR9206137.asm1 (Gibbons-Lab/2021_microbiome_course_data), a genome-scale metabolic model of an organism or community that the file does not name: 127 reactions and 108 genes.
The model file names no subsystems; reactions are grouped by the subsystem or pathway that their identifiers have in BiGG, VMH, KEGG or MetaCyc, so a group may be only a fragment of its pathway.

- Chorismate + L-Glutamine → 4-amino-4-deoxychorismate + L-Glutamate in the cytosol. 4-amino-4-deoxychorismate synthase (EC 2.6.1.85), encoded by k141_105_126 or k141_30_83 or k141_30_84 or (k141_105_126 and k141_30_84) or (k141_30_83 and k141_30_84).
- 4-amino-4-deoxychorismate → 4-Aminobenzoate + H+ + Pyruvate in the cytosol. 4-aminobenzoate synthase (EC 4.1.3.38), encoded by k141_105_125 or k141_105_126 or k141_30_84 or k141_89_20.
- 4-Aminobenzoate + 6-hydroxymethyl-dihydropterin pyrophosphate → Dihydropteroate + Diphosphate in the cytosol. Dihydropteroate synthase (EC 2.5.1.15), encoded by k141_62_47.
- ATP + Dihydropteroate + L-Glutamate → ADP + 7,8-Dihydrofolate + H+ + Phosphate in the cytosol. Dihydrofolate synthase (EC 6.3.2.12, 6.3.2.17), encoded by k141_121_37.
- 7,8-Dihydrofolate + H+ + NADPH ⇌ NADP+ + 5,6,7,8-Tetrahydrofolate in the cytosol. Dihydrofolate reductase (EC 1.5.1.3), encoded by k141_87_136 or k141_87_137 or k141_91_80.
- Glyceraldehyde 3-phosphate + H+ + Pyruvate → CO2 + 1-deoxy-D-xylulose 5-phosphate in the cytosol. 1-deoxy-D-xylulose 5-phosphate synthase (EC 2.2.1.7), encoded by k141_19_16 or k141_65_55.
- 1-deoxy-D-xylulose 5-phosphate + H+ + NADPH → 2-C-methyl-D-erythritol 4-phosphate + NADP+ in the cytosol. 1-deoxy-D-xylulose reductoisomerase (EC 1.1.1.267), encoded by k141_87_39.
- 2-C-methyl-D-erythritol 4-phosphate + CTP + H+ → 4-(cytidine 5'-diphospho)-2-C-methyl-D-erythritol + Diphosphate in the cytosol. 2-C-methyl-D-erythritol 4-phosphate cytidylyltransferase (EC 2.7.7.60), encoded by k141_52_17 or k141_52_46.
- 4-(cytidine 5'-diphospho)-2-C-methyl-D-erythritol + ATP → 2-phospho-4-(cytidine 5'-diphospho)-2-C-methyl-D-erythritol + ADP + H+ in the cytosol. 4-(cytidine 5'-diphospho)-2-C-methyl-D-erythritol kinase (EC 2.7.1.148), encoded by k141_151_38.
- 2-phospho-4-(cytidine 5'-diphospho)-2-C-methyl-D-erythritol → 2-C-methyl-D-erythritol 2,4-cyclodiphosphate + CMP in the cytosol. 2-C-methyl-D-erythritol 2,4-cyclodiphosphate synthase (EC 4.6.1.12), encoded by k141_52_17.
- 2-C-methyl-D-erythritol 2,4-cyclodiphosphate + NADH → 1-hydroxy-2-methyl-2-(E)-butenyl 4-diphosphate + H2O + NAD+ in the cytosol. 2C-methyl-D-erythritol 2,4 cyclodiphosphate dehydratase, encoded by k141_23_54.
- 1-hydroxy-2-methyl-2-(E)-butenyl 4-diphosphate + H+ + NADH → Dimethylallyl diphosphate + H2O + NAD+ in the cytosol. 1-hydroxy-2-methyl-2-(E)-butenyl 4-diphosphate reductase (dmpp) (EC 1.17.1.2), encoded by k141_150_79.
- Dimethylallyl diphosphate + Isopentenyl diphosphate → Geranyl diphosphate + Diphosphate in the cytosol. Dimethylallyltranstransferase (EC 2.5.1.1), encoded by k141_152_8 or k141_96_56.
- Geranyl diphosphate + Isopentenyl diphosphate → Farnesyl diphosphate + Diphosphate in the cytosol. Geranyltranstransferase (EC 2.5.1.10), encoded by k141_152_8 or k141_91_10 or k141_96_56.
- Farnesyl diphosphate + 5 Isopentenyl diphosphate → All-trans-Octaprenyl diphosphate + 5 Diphosphate in the cytosol. Octaprenyl pyrophosphate synthase (EC 2.5.1.90), encoded by k141_96_56.
- 1,4-Dihydroxy-2-naphthoate + H+ + All-trans-Octaprenyl diphosphate → 2-Demethylmenaquinol 8 + CO2 + Diphosphate in the cytosol. 1,4-dihydroxy-2-naphthoate octaprenyltransferase (EC 2.5.1.74), encoded by k141_87_29.
- 2-Demethylmenaquinol 8 + S-Adenosyl-L-methionine → S-Adenosyl-L-homocysteine + H+ + Menaquinol 8 in the cytosol. S-adenosylmethione:2-demthylmenaquinole methyltransferase (menaquinone 8) (EC 2.1.1.163), encoded by k141_61_7.
- Farnesyl diphosphate + 8 Isopentenyl diphosphate + H+ → 8 Diphosphate + Undecaprenyl diphosphate in the cytosol. Undecaprenyl diphosphate synthase (EC 2.5.1.31), encoded by k141_91_10 or (k141_91_10 and k141_96_56).
- 1-hydroxy-2-methyl-2-(E)-butenyl 4-diphosphate + H+ + NADH → H2O + Isopentenyl diphosphate + NAD+ in the cytosol. 1-hydroxy-2-methyl-2-(E)-butenyl 4-diphosphate reductase (ipdp) (EC 1.17.1.2), encoded by k141_150_79.
- 1-deoxy-D-xylulose 5-phosphate + NAD+ + O-Phospho-4-hydroxy-L-threonine → CO2 + 2 H2O + H+ + NADH + Pyridoxine 5'-phosphate + Phosphate in the cytosol. Pyridoxine 5'-phosphate synthase, encoded by k141_150_118 or (k141_150_118 and k141_52_41).
- O2 + Pyridoxine 5'-phosphate → Hydrogen peroxide + Pyridoxal 5'-phosphate in the cytosol. Pyridoxine 5'-phosphate oxidase (EC 1.4.3.5), encoded by k141_7_32.
- D-Alanine + Pyridoxal 5'-phosphate → Pyridoxamine 5'-phosphate + Pyruvate in the cytosol. D-alanine transaminase, encoded by k141_105_201.
- H2O + Pyridoxamine 5'-phosphate → Phosphate + Pyridoxamine in the cytosol. Hypothetical enyme (EC 3.1.3.74), no gene assigned.
- ATP + Pyridoxamine → ADP + H+ + Pyridoxamine 5'-phosphate in the cytosol. Pyridoxamine kinase (EC 2.7.1.35), encoded by k141_74_57.
- H2O + O2 + Pyridoxamine 5'-phosphate → Hydrogen peroxide + Ammonium + Pyridoxal 5'-phosphate in the cytosol. Pyridoxamine 5'-phosphate oxidase (EC 1.4.3.5), encoded by k141_7_32.
- L-Alanine + Pyridoxal 5'-phosphate → Pyridoxamine 5'-phosphate + Pyruvate in the cytosol. Alanine transaminase, encoded by k141_105_201.
- ATP + L-Cysteine + 1-deoxy-D-xylulose 5-phosphate + L-Tyrosine → 4-Hydroxy-benzyl alcohol + 4-Methyl-5-(2-phosphoethyl)-thiazole + L-Alanine + AMP + CO2 + H2O + H+ + Diphosphate in the cytosol. Thiazole phosphate synthesis, encoded by k141_104_10 or k141_134_29 or k141_151_10 or k141_151_13 or (k141_134_29 and k141_151_13) or (k141_151_10 and k141_151_12 and k141_151_13) or (k141_151_10 and k141_151_12 and k141_151_13 and k141_151_8).
- 2-Methyl-4-amino-5-hydroxymethylpyrimidine diphosphate + 4-Methyl-5-(2-phosphoethyl)-thiazole + H+ → Diphosphate + Thiamin monophosphate in the cytosol. Thiamine-phosphate diphosphorylase (EC 2.5.1.3), encoded by k141_105_99 or k141_151_9.
- ATP + Thiamin monophosphate → ADP + Thiamine diphosphate in the cytosol. Thiamine-phosphate kinase (EC 2.7.4.16), encoded by k141_56_19.
- 2-Oxoglutarate + H+ + Thiamine diphosphate → CO2 + Succinate semialdehyde-thiamin diphosphate anion in the cytosol. 2-oxoglutarate decarboxylase (EC 4.1.1.71), encoded by k141_10_79.
- Isochorismate + Succinate semialdehyde-thiamin diphosphate anion → 2-Succinyl-6-hydroxy-2,4-cyclohexadiene-1-carboxylate + Pyruvate + Thiamine diphosphate in the cytosol. 2-succinyl-6-hydroxy-2,4-cyclohexadiene 1-carboxylate synthase, encoded by k141_10_79.
- 2-Succinyl-6-hydroxy-2,4-cyclohexadiene-1-carboxylate → H2O + O-Succinylbenzoate in the cytosol. O-succinylbenzoate-CoA synthase (EC 4.2.1.113), no gene assigned.
- ATP + CoA + O-Succinylbenzoate → AMP + Diphosphate + O-Succinylbenzoyl-CoA in the cytosol. O-succinylbenzoate-CoA ligase (EC 6.2.1.26), encoded by k141_25_6.
- H+ + O-Succinylbenzoyl-CoA → 1,4-dihydroxy-2-napthoyl-CoA + H2O in the cytosol. 1,4-dihydroxy-2-napthoyl-CoA synthase, encoded by k141_10_80.
- 1,4-dihydroxy-2-napthoyl-CoA + H2O → CoA + 1,4-Dihydroxy-2-naphthoate + H+ in the cytosol. 1,4-dihydroxy-2-napthoyl-CoA thioesterase, encoded by k141_10_77.
- O-Succinylbenzoyl-CoA → CoA + 1,4-Dihydroxy-2-naphthoate in the cytosol. Naphthoate synthase (EC 4.1.3.36), encoded by k141_10_80.
- H2O + Thiamine diphosphate → H+ + Phosphate + Thiamin monophosphate in the cytosol. Thiamin pyrophosphatase (EC 3.6.1.-, 3.6.1.15), encoded by k141_47_13.
- L-Alanine + H+ + Pimeloyl-CoA ⇌ 8-Amino-7-oxononanoate + CO2 + CoA in the cytosol. 8-amino-7-oxononanoate synthase (EC 2.3.1.47), encoded by k141_13_5 or k141_65_15 or k141_65_95.
- 8-Amino-7-oxononanoate + S-Adenosyl-L-methionine ⇌ S-Adenosyl-4-methylthio-2-oxobutanoate + 7,8-Diaminononanoate in the cytosol. Adenosylmethionine-8-amino-7-oxononanoate transaminase (EC 2.6.1.62), encoded by k141_65_94.
- ATP + CO2 + 7,8-Diaminononanoate → ADP + Dethiobiotin + 3 H+ + Phosphate in the cytosol. Dethiobiotin synthase (EC 6.3.3.3), encoded by k141_65_98.
- L-Cysteine + Dethiobiotin ⇌ L-Alanine + Biotin + 2 H+ in the cytosol. Biotin synthase (ala-L producing), encoded by k141_65_94.
- Dethiobiotin + 2 Sulfur ⇌ Biotin + Hydrogen sulfide in the cytosol. Biotin synthase (EC 2.8.1.6), encoded by k141_104_9 or k141_65_94.
- S-Adenosyl-L-methionine + Dethiobiotin + Sulfur → Biotin + 5'-Deoxyadenosine + H+ + L-Methionine in the cytosol. Biotin synthase (EC 2.8.1.6), encoded by k141_65_94.
- 5'-Deoxyadenosine + H2O → 5'-deoxyribose + Adenine in the cytosol. 5'-deoxyadenosine nuclosidase, no gene assigned.
- 2 S-Adenosyl-L-methionine + Dethiobiotin + Sulfur → Biotin + 2 5'-Deoxyadenosine + 2 L-Methionine in the cytosol. DTBTST, encoded by k141_65_94.
- ATP + L-Glutamate + TRNA (Glu) → AMP + L-Glutamyl-tRNA(Glu) + Diphosphate in the cytosol. Glutamyl-tRNA synthetase (EC 6.1.1.17, 6.1.1.24), encoded by k141_100_77 or k141_121_27.
- L-Glutamyl-tRNA(Glu) + H+ + NADPH → L-Glutamate 1-semialdehyde + NADP+ + TRNA (Glu) in the cytosol. Glutamyl-tRNA reductase (EC 1.2.1.70), no gene assigned.
- L-Glutamate 1-semialdehyde ⇌ 5-Amino-4-oxopentanoate in the cytosol. Glutamate-1-semialdehyde aminotransferase (EC 5.4.3.8), no gene assigned.
- 2 5-Amino-4-oxopentanoate → 2 H2O + H+ + Porphobilinogen in the cytosol. Porphobilinogen synthase (EC 4.2.1.24), no gene assigned.
- H2O + 4 Porphobilinogen → Hydroxymethylbilane + 4 Ammonium in the cytosol. Hydroxymethylbilane synthase (EC 2.5.1.61, 4.3.1.8), no gene assigned.
- Hydroxymethylbilane → H2O + Uroporphyrinogen III in the cytosol. Uroporphyrinogen-III synthase (EC 4.2.1.75), no gene assigned.
- 2 S-Adenosyl-L-methionine + Uroporphyrinogen III → 2 S-Adenosyl-L-homocysteine + Dihydrosirohydrochlorin + H+ in the cytosol. Uroporphyrinogen methyltransferase (EC 2.1.1.107), encoded by k141_143_107.
- Dihydrosirohydrochlorin + NAD+ → H+ + NADH + Sirohydrochlorin in the cytosol. Sirohydrochlorin dehydrogenase (NAD) (EC 1.3.1.76), encoded by k141_143_107.
- Fe2+ + Sirohydrochlorin → 3 H+ + Siroheme in the cytosol. Sirohydrochlorin ferrochelatase (EC 4.99.1.4), encoded by k141_143_107.
- 4 H+ + Uroporphyrinogen III → 4 CO2 + Coproporphyrinogen III in the cytosol. Uroporphyrinogen decarboxylase (uroporphyrinogen III) (EC 4.1.1.37), no gene assigned.
- Coproporphyrinogen III + 2 H+ + O2 → 2 CO2 + 2 H2O + Protoporphyrinogen IX in the cytosol. Coproporphyrinogen oxidase (O2 required) (EC 1.3.3.3), encoded by k141_35_34.
- 1.5 O2 + Protoporphyrinogen IX → 3 H2O + Protoporphyrin in the cytosol. Protoporphyrinogen oxidase (aerobic) (EC 1.3.3.4), encoded by k141_91_13.
- Fe2+ + Protoporphyrin → 2 H+ + Protoheme in the cytosol. Ferrochelatase (EC 4.99.1.1), encoded by k141_94_81.
- 2 S-Adenosyl-L-methionine + Coproporphyrinogen III → 2 CO2 + 2 5'-Deoxyadenosine + 2 L-Methionine + Protoporphyrinogen IX in the cytosol. Oxygen Independent coproporphyrinogen-III oxidase (EC 1.3.98.3, 1.3.99.22), encoded by k141_35_34 or k141_65_41.
- L-Glutamate + 2-Oxo-3-hydroxy-4-phosphobutanoate ⇌ 2-Oxoglutarate + O-Phospho-4-hydroxy-L-threonine in the cytosol. O-Phospho-4-hydroxy-L-threonine:2-oxoglutarate aminotransferase (EC 2.6.1.52), encoded by k141_29_76.
- 2-Oxoglutarate + H+ + Isochorismate → 2-succinyl-5-enolpyruvyl-6-hydroxy-3-cyclohexene-1-carboxylate + CO2 in the cytosol. 2-succinyl-5-enolpyruvyl-6-hydroxy-3-cyclohexene-1-carboxylate synthase (EC 2.2.1.9), encoded by k141_10_79.
- 2-succinyl-5-enolpyruvyl-6-hydroxy-3-cyclohexene-1-carboxylate → 2-Succinyl-6-hydroxy-2,4-cyclohexadiene-1-carboxylate + Pyruvate in the cytosol. 2-succinyl-6-hydroxy-2,4-cyclohexadiene 1-carboxylate synthase (EC 4.2.99.20), encoded by k141_10_79.
- H2O + O-Phospho-4-hydroxy-L-threonine → 4-Hydroxy-L-threonine + Phosphate in the cytosol. 4-Hydroxy-L-threonine synthase (EC 4.2.3.1), encoded by k141_143_44.
- 4-Hydroxy-L-threonine + ATP → ADP + H+ + O-Phospho-4-hydroxy-L-threonine in the cytosol. 4-Hydroxy-L-threonine kinase (EC 2.7.1), no gene assigned.
- 5-amino-1-(5-phospho-D-ribosyl)imidazole + H2O + NAD+ → 4-Amino-2-methyl-5-phosphomethylpyrimidine + 2 Formate + 3 H+ + NADH in the cytosol. 4-amino-2-methyl-5-phosphomethylpyrimidine synthetase, encoded by k141_151_11.
- 4-Amino-2-methyl-5-phosphomethylpyrimidine + ATP → 2-Methyl-4-amino-5-hydroxymethylpyrimidine diphosphate + ADP in the cytosol. Phosphomethylpyrimidine kinase (EC 2.7.4.7), encoded by k141_105_99 or k141_74_57.
- L-Aspartate + H+ → Beta-Alanine + CO2 in the cytosol. Aspartate 1-decarboxylase (EC 4.1.1.11, 4.1.1.15), encoded by k141_117_47 or k141_150_34.
- Beta-Alanine + ATP + (R)-Pantoate → AMP + H+ + (R)-Pantothenate + Diphosphate in the cytosol. Pantothenate synthase (EC 6.3.2.1), encoded by k141_150_33.
- ATP + (R)-Pantothenate → D-4'-Phosphopantothenate + ADP + H+ in the cytosol. Pantothenate kinase (EC 2.7.1.33), no gene assigned.
- D-4'-Phosphopantothenate + CTP + L-Cysteine → N-((R)-4-Phosphopantothenoyl)-L-cysteine + CMP + H+ + Diphosphate in the cytosol. Phosphopantothenate-cysteine ligase (EC 6.3.2.5), encoded by k141_65_6.
- N-((R)-4-Phosphopantothenoyl)-L-cysteine + H+ → CO2 + Pantetheine 4'-phosphate in the cytosol. Phosphopantothenoylcysteine decarboxylase (EC 4.1.1.36), encoded by k141_65_6.
- ATP + H+ + Pantetheine 4'-phosphate → Dephospho-CoA + Diphosphate in the cytosol. Pantetheine-phosphate adenylyltransferase (EC 2.7.7.3), encoded by k141_116_59 or k141_148_78.
- ATP + Dephospho-CoA → ADP + CoA + H+ in the cytosol. Dephospho-CoA kinase (EC 2.7.1.24), encoded by k141_92_52.
- L-Aspartate + Ubiquinone-8 → H+ + Iminoaspartate + Ubiquinol-8 in the cytosol. L-aspartate oxidase, encoded by k141_47_73.
- Dihydroxyacetone phosphate + Iminoaspartate → 2 H2O + Phosphate + Quinolinate in the cytosol. Quinolinate synthase (EC 2.5.1.72), encoded by k141_47_15.
- 2 H+ + 5-Phospho-alpha-D-ribose 1-diphosphate + Quinolinate → CO2 + Nicotinate D-ribonucleotide + Diphosphate in the cytosol. Nicotinate-nucleotide diphosphorylase (carboxylating) (EC 2.4.2.19), encoded by k141_7_19.
- L-Aspartate + Menaquinone 8 → H+ + Iminoaspartate + Menaquinol 8 in the cytosol. L-aspartate oxidase, encoded by k141_47_73.
- L-Aspartate + Fumarate → H+ + Iminoaspartate + Succinate in the cytosol. L-aspartate oxidase (EC 1.5.99), encoded by k141_47_73.
- L-Aspartate + O2 → Hydrogen peroxide + H+ + Iminoaspartate in the cytosol. L-aspartate oxidase (EC 1.4.3.16), encoded by k141_47_73.
- ATP + CoA + Pimelate → AMP + Pimeloyl-CoA + Diphosphate in the cytosol. 6-carboxyhexanoate-CoA ligase (EC 6.2.1.14), no gene assigned.
- D-Ribulose 5-phosphate → 3,4-dihydroxy-2-butanone 4-phosphate + Formate in the cytosol. 3,4-Dihydroxy-2-butanone-4-phosphate synthase (EC 4.1.99.12), encoded by k141_143_30.
- 4-(1-D-Ribitylamino)-5-aminouracil + 3,4-dihydroxy-2-butanone 4-phosphate → 6,7-Dimethyl-8-(1-D-ribityl)lumazine + 2 H2O + Phosphate in the cytosol. Riboflavin synthase (EC 2.5.1.78, 2.5.1.9), encoded by k141_121_21 or k141_150_12 or (k141_121_21 and k141_150_12).
- 2 6,7-Dimethyl-8-(1-D-ribityl)lumazine → 4-(1-D-Ribitylamino)-5-aminouracil + Riboflavin C17H20N4O6 in the cytosol. Riboflavin synthase (EC 2.5.1.9), encoded by k141_121_21 or k141_150_12 or (k141_121_21 and k141_150_12).
- ATP + Riboflavin C17H20N4O6 → ADP + FMN C17H19N4O9P + H+ in the cytosol. Riboflavin kinase (EC 2.7.1.26), encoded by k141_117_26.
- ATP + FMN C17H19N4O9P + H+ → FAD + Diphosphate in the cytosol. FMN adenylyltransferase (EC 2.7.7.2), encoded by k141_117_26.
- FMN C17H19N4O9P + H+ + NADPH → Reduced FMN + NADP+ in the cytosol. FMN reductase (EC 1.5.1.-, 1.5.1.38, 1.5.1.39), encoded by k141_30_99 or k141_65_60.
- 2,3-dihydroxybenzoylserine + H2O → 2,3-Dihydroxybenzoate + L-Serine in the cytosol. 2 3 dihydroxybenzoylserine hydrolase, no gene assigned.
- 2,3-Dihydro-2,3-dihydroxybenzoate + NAD+ ⇌ 2,3-Dihydroxybenzoate + H+ + NADH in the cytosol. 2,3-dihydro-2,3-dihydroxybenzoate dehydrogenase (EC 1.3.1.28), encoded by k141_91_80.
- ATP + 1-deoxy-D-xylulose → ADP + 1-deoxy-D-xylulose 5-phosphate + H+ in the cytosol. 1-Deoxy-D-xylulose kinase (EC 2.7.1), encoded by k141_105_97.
- D-Erythrose 4-phosphate + H2O + NAD+ ⇌ 4-Phospho-D-erythronate + 2 H+ + NADH in the cytosol. Erythrose 4-phosphate dehydrogenase (EC 1.2.1.72), encoded by k141_150_22.
- 4-Phospho-D-erythronate + NAD+ ⇌ H+ + NADH + 2-Oxo-3-hydroxy-4-phosphobutanoate in the cytosol. Erythronate 4-phosphate (4per) dehydrogenase (EC 1.1.1.290), encoded by k141_155_70 or k141_7_30.
- ATP + GDP → AMP + H+ + Guanosine 3',5'-bis(diphosphate) in the cytosol. GDP diphosphokinase (EC 2.7.6.5), encoded by k141_26_90 or k141_90_9.
- H2O + Guanosine 3',5'-bis(diphosphate) → GDP + Diphosphate in the cytosol. Guanosine-3',5'-bis(diphosphate) 3'-diphosphatase (EC 3.1.7.2), encoded by k141_150_85 or k141_90_9.
- Oxidized glutathione + H+ + NADPH ⇌ 2 Reduced glutathione + NADP+ in the cytosol. Glutathione oxidoreductase (EC 1.8.1.7), encoded by k141_100_86 or k141_23_27 or k141_50_5.
- Formaldehyde + Reduced glutathione ⇌ Hydroxymethylglutathione in the cytosol. Formaldehyde glutathione ligase (spontaneous) (EC 4.4.1.22), spontaneous (no gene).
- Hydroxymethylglutathione + NAD+ ⇌ S-Formylglutathione + H+ + NADH in the cytosol. Formaldehyde dehydrogenase (EC 1.1.1.284), encoded by k141_94_13 or k141_98_97.
- S-Formylglutathione + H2O → Formate + Reduced glutathione + H+ in the cytosol. S-Formylglutathione hydralase (EC 3.1.2.12), encoded by k141_154_12.
- Reduced glutathione + H2O → Cys Gly + L-Glutamate in the periplasm. Glutathione hydralase (periplasmic) (EC 3.4.19.13), no gene assigned.
- GTP + H2O → 2-Amino-4-hydroxy-6-(erythro-1,2,3-trihydroxypropyl)dihydropteridine triphosphate + Formate + H+ in the cytosol. GTP cyclohydrolase I (EC 3.5.4.16), encoded by k141_52_54.
- 2-Amino-4-hydroxy-6-(erythro-1,2,3-trihydroxypropyl)dihydropteridine triphosphate + H2O → Dihydroneopterin monophosphate + H+ + Diphosphate in the cytosol. Dihydroneopterin triphosphate pyrophosphatase (EC 3.6.1.67), encoded by k141_104_20 or k141_132_2 or k141_25_83 or k141_29_92.
- Dihydroneopterin monophosphate + H2O → Dihydroneopterin + Phosphate in the cytosol. Dihydroneopterin monophosphate dephosphorylase (EC 3.6.1.-), encoded by k141_104_20 or k141_132_2 or k141_29_92.
- Dihydroneopterin ⇌ 6-hydroxymethyl dihydropterin + Glycolaldehyde in the cytosol. Dihydroneopterin aldolase reversible (EC 4.1.2.25), encoded by k141_7_137.
- 6-hydroxymethyl dihydropterin + ATP → 6-hydroxymethyl-dihydropterin pyrophosphate + AMP + H+ in the cytosol. 6-hydroxymethyl-dihydropterin pyrophosphokinase (EC 2.7.6.3), encoded by k141_47_100 or k141_62_47.
- GTP + 3 H2O → 2,5-Diamino-6-(ribosylamino)-4-(3H)-pyrimidinone 5'-phosphate + Formate + 2 H+ + Diphosphate in the cytosol. GTP cyclohydrolase II (25drapp) (EC 3.5.4.25), encoded by k141_143_30.
- 2,5-Diamino-6-(ribosylamino)-4-(3H)-pyrimidinone 5'-phosphate + H2O + H+ → 5-Amino-6-(5'-phosphoribosylamino)uracil + Ammonium in the cytosol. Diaminohydroxyphosphoribosylaminopryrimidine deaminase (25drapp) (EC 3.5.4.26), encoded by k141_91_12.
- 5-Amino-6-(5'-phosphoribosylamino)uracil + H+ + NADPH → 5-Amino-6-(5'-phosphoribitylamino)uracil + NADP+ in the cytosol. 5-amino-6-(5-phosphoribosylamino)uracil reductase (EC 1.1.1.193), encoded by k141_91_12.
- 5-Amino-6-(5'-phosphoribitylamino)uracil + H2O → 4-(1-D-Ribitylamino)-5-aminouracil + Phosphate in the cytosol. Pyrimidine phosphatase (EC 3.1.3.-, 3.1.3.104), encoded by k141_19_66 or (k141_121_21 and k141_150_12).
- ATP + GTP → AMP + Guanosine 3'-diphosphate 5'-triphosphate + H+ in the cytosol. GTP diphosphokinase (EC 2.7.6.5), encoded by k141_26_90 or k141_90_9.
- Guanosine 3'-diphosphate 5'-triphosphate + H2O → GTP + Diphosphate in the cytosol. Guanosine 3'-diphosphate 5'-triphosphate 3'-diphosphatase (EC 3.1.7.2), encoded by k141_150_85 or k141_90_9.
- 4-Methyl-5-(2-hydroxyethyl)-thiazole + ATP → 4-Methyl-5-(2-phosphoethyl)-thiazole + ADP + H+ in the cytosol. Hydroxyethylthiazole kinase (EC 2.7.1.50), encoded by k141_104_10 or k141_151_9.
- 4-Amino-5-hydroxymethyl-2-methylpyrimidine + ATP → 4-Amino-2-methyl-5-phosphomethylpyrimidine + ADP + H+ in the cytosol. Hydroxymethylpyrimidine kinase (ATP) (EC 2.7.1.49), encoded by k141_105_99.
- Chorismate ⇌ Isochorismate in the cytosol. Isochorismate synthase (EC 5.4.4.2), encoded by k141_10_78 or k141_10_79.
- H2O + Isochorismate → 2,3-Dihydro-2,3-dihydroxybenzoate + Pyruvate in the cytosol. Isochorismatase (EC 3.3.2.1), no gene assigned.
- ATP + Lipoate + H+ → Lipoyl-AMP + Diphosphate in the cytosol. Lipoate-ATP adenylate transferase (EC 2.7.7.63, 6.3.1.20), encoded by k141_73_26.
- Lipoyl-AMP → AMP + Lipoate (protein bound) in the cytosol. Lipoyl-adenylate protein ligase, encoded by k141_73_26.
- 3-Methyl-2-oxobutanoate + H2O + 5,10-Methylenetetrahydrofolate → 2-Dehydropantoate + 5,6,7,8-Tetrahydrofolate in the cytosol. 3-methyl-2-oxobutanoate hydroxymethyltransferase (EC 2.1.2.11), encoded by k141_26_88.
- 2-Dehydropantoate + H+ + NADPH → NADP+ + (R)-Pantoate in the cytosol. 2-dehydropantoate 2-reductase (EC 1.1.1.169), encoded by k141_67_9.
- H2O + NAD+ → AMP + 2 H+ + NMN in the cytosol. NAD diphosphatase (EC 3.6.1.22, 3.6.1.9), encoded by k141_13_30 or k141_7_1.
- ATP + H+ + NMN → NAD+ + Diphosphate in the cytosol. Nicotinamide-nucleotide adenylyltransferase (EC 2.7.7.1, 2.7.7.18), encoded by k141_87_31.
- H2O + NMN → Ammonium + Nicotinate D-ribonucleotide in the cytosol. Nicotinamide-nucleotide amidase (EC 3.5.1.42), encoded by k141_14_15.
- ATP + NAD+ → ADP + H+ + NADP+ in the cytosol. NAD kinase (EC 2.7.1.23), encoded by k141_52_40.
- H2O + NAD+ → ADPribose + H+ + Nicotinamide in the cytosol. NAD nucleosidase (EC 3.2.2.5, 3.2.2.6, 3.5.1.-), no gene assigned.
- H2O + Nicotinamide → Nicotinate + Ammonium in the cytosol. Nicotinamidase (EC 3.5.1.19), encoded by k141_143_85.
- ATP + H2O + Nicotinate + 5-Phospho-alpha-D-ribose 1-diphosphate → ADP + Nicotinate D-ribonucleotide + Phosphate + Diphosphate in the cytosol. Nicotinic acid mononucleotide pyrophosphorylase (EC 6.3.4.21), encoded by k141_87_13.
- ATP + Deamino-NAD+ + Ammonium → AMP + H+ + NAD+ + Diphosphate in the cytosol. NAD synthase (nh3) (EC 6.3.1.5, 6.3.5.1), encoded by k141_49_39.
- ATP + Pyridoxine → ADP + H+ + Pyridoxine 5'-phosphate in the cytosol. Pyridoxine kinase (EC 2.7.1.35), encoded by k141_74_57.
- S-Adenosyl-L-methionine + NADPH + L-Tyrosine → P-Cresol + 5'-Deoxyadenosine + Dehydroglycine + H+ + L-Methionine + NADP+ in the cytosol. Tyrosine lyase (EC 4.1.99.19), encoded by k141_151_10.

Genes: k141_143_44, k141_105_125, k141_105_126, k141_30_84, k141_89_20, k141_30_83, k141_105_201, k141_65_94, k141_61_7, k141_151_11, k141_13_5, k141_65_15, k141_65_95, k141_91_12, k141_117_47, k141_150_34, k141_47_73, k141_104_9, k141_151_38, k141_35_34, k141_65_41, k141_143_30, k141_65_98, k141_91_80, k141_87_136, k141_87_137, k141_121_37, k141_87_29, k141_10_80, k141_10_77, k141_7_137, k141_62_47, k141_152_8, k141_96_56, k141_150_79, k141_104_20, k141_132_2, k141_29_92, k141_25_83, k141_92_52, k141_67_9, k141_87_39, k141_19_16, k141_65_55, k141_105_97, k141_150_22, k141_94_13, k141_98_97, k141_94_81, k141_117_26, k141_30_99, k141_65_60, k141_26_90, k141_90_9, k141_150_85, k141_100_77, k141_121_27, k141_91_10, k141_100_86, k141_23_27, k141_50_5, k141_52_54, k141_104_10, k141_151_9, k141_105_99, k141_47_100, k141_10_78, k141_10_79, k141_73_26, k141_23_54, k141_52_17, k141_52_46, k141_26_88, k141_13_30, k141_7_1, k141_52_40, k141_49_39, k141_87_13, k141_87_31, k141_14_15, k141_143_85, k141_7_19, k141_29_76, k141_150_33, k141_7_32, k141_150_118, k141_52_41, k141_155_70, k141_7_30, k141_19_66, k141_121_21, k141_150_12, k141_74_57, k141_65_6, k141_91_13, k141_116_59, k141_148_78, k141_47_15, k141_154_12, k141_143_107, k141_25_6, k141_47_13, k141_134_29, k141_151_10, k141_151_13, k141_151_12, k141_151_8, k141_56_19

Subsystem: Cofactor and Prosthetic Group Biosynthesis